One subsystem of Path2Models BMID000000141498, a genome-scale metabolic model of Stenotrophomonas maltophilia JV3: 2 reactions and 3 genes.
The model assigns no subsystems; reactions are grouped by the KEGG pathway of their KEGG reaction, so a group may be only a fragment of its pathway. Arrows are two-way because the pipeline did not curate directions.

1. L-tyrosine:2-oxoglutarate aminotransferase, EC 2.6.1.1, 2.6.1.5, 2.6.1.57, 2.6.1.9
   2-oxoglutarate + L-tyrosine zwitterion ⇌ 3-(4-hydroxyphenyl)pyruvate + L-glutamate  (intracellular)
   Genes: BurJV3_1816 or BurJV3_2596 or BurJV3_0020

2. L-Tyrosine:oxygen oxidoreductase (deaminating), EC 1.4.3.2
   H(+) + H2O + dioxygen + L-tyrosine zwitterion ⇌ H(+) + NH4(+) + 3-(4-hydroxyphenyl)pyruvate + hydrogen peroxide  (intracellular)
   Genes: BurJV3_0020 or BurJV3_1816 or BurJV3_2596

Genes: BurJV3_1816, BurJV3_2596, BurJV3_0020

Subsystem: Isoquinoline alkaloid biosynthesis